KBase model GCF_000024925.1: Exchange and demand reactions
Organism: Sanguibacter keddieii DSM 10542
105 reactions.

Boundary reactions, extracellular space, leaves the system: Gly-Gln; ARSENOBETAINE; L-Serine; Amylotriose; BET; Gly-Cys; D-Alanine; L-Aspartate; D-Mannitol; L-methionine R-oxide; Sulfoacetate; hexanesulfonate; Gly-Met; Taurine; Maltohexaose; L-Cysteate; gly-asp-L; N-Acetyl-D-glucosamine; Butyro-betaine; Fumarate; Gly-Phe; Ornithine; Thyminose; Glycerol-3-phosphate; Isethionate; Thiamin; D-Methionine; Sorbitol; Hg2+; Sucrose; Maltose; Nitrite; MOPS; Ala-His; Ursin; Cys-Gly; L-Malate; L-Valine; Ala-Gln; Cd2+; BIOT; L-alanylglycine; Ala-Leu; L-Methionine S-oxide; L-Glutamate; GLUM; L-Arabinose; Pb; L-Methionine; Arsenate; CO2; Succinate; L-Arginine; Gly-Tyr; ala-L-asp-L; Gly-Leu; methanesulfonate; ala-L-glu-L; Ferrichrome; gly-glu-L; met-L-ala-L; L-Leucine; 4-Hydroxy-benzylalcohol; D-Ribose; Arsenite; gly-pro-L; Glycerol; PPi; TRHL; L-Inositol; L-Proline; ethanesulfonate; Glycine; Salicin; L-Isoleucine; Dulcose; D-Mannose; HYXN; D-Serine; butanesulfonate; Choline; Formate; ala-L-Thr-L; crotonobetaine; gly-asn-L; D-Fructose.
Boundary reactions, extracellular space, both ways: Ca2+; O2; H+; Sulfate; Mn2+; Cl-; fe3; K+; Co2+; Phosphate; Cu2+; Zn2+; Mg; D-Glucose; NH3; Na+; H2O.
Boundary reactions, cytosol, leaves the system: Biomass; glycogen(n-1).